One subsystem of AGORA2 Clostridioides difficile BI1, a genome-scale metabolic model of Clostridioides difficile BI1, version 2.01: 3 reactions and 1 gene.

1. Aminobutyraldehyde Dehydrogenase, EC 1.2.1.-, 1.2.1.19, 1.2.1.3
   4-Aminobutanal + H2O + NAD+ -> 4-Aminobutanoate + 2 H+ + NADH  (cytosol)
   Genes: CDBI1_10715

2. 4-Aminobutyraldehyde:nad[c]+ oxidoreductase, EC 1.2.1.3
   4-Aminobutanal + H2O + NADP+ <-> 4-Aminobutanoate + 2 H+ + NADPH  (cytosol)
   Genes: CDBI1_10715

3. Beta-Aminopropion Aldehyde:NAD+ Oxidoreductase
   beta-Aminopropion aldehyde + H2O + NAD+ -> beta-alanine + 2 H+ + NADH  (cytosol)
   Genes: CDBI1_10715

Subsystem: Beta-alanine metabolism